SRR9206302.asm1 (Gibbons-Lab/2021_microbiome_course_data): Valine, leucine, and isoleucine metabolism
Organism: an organism or community that the file does not name
20 reactions and 15 genes.
The model file names no subsystems; reactions are grouped by the subsystem or pathway that their identifiers have in BiGG, VMH, KEGG or MetaCyc, so a group may be only a fragment of its pathway.

1. Dihydroxy-acid dehydratase (2,3-dihydroxy-3-methylbutanoate), EC 4.2.1.9
   (R)-2,3-Dihydroxy-3-methylbutanoate → 3-Methyl-2-oxobutanoate + H2O  (cytosol)
   Genes: k141_35_32
   Rhea 24809, 24810; KEGG R04441; MetaNetX MNXR97358

2. 2-isopropylmalate synthase, EC 2.3.3.13
   3-Methyl-2-oxobutanoate + Acetyl-CoA + H2O → 3-Carboxy-3-hydroxy-4-methylpentanoate + CoA + H+  (cytosol)
   Genes: k141_35_25 or k141_35_28
   Rhea 21524, 21525; KEGG R01213; MetaNetX MNXR100879

3. 2-isopropylmalate hydratase, EC 4.2.1.33
   2-Isopropylmaleate + H2O ⇌ 3-Carboxy-3-hydroxy-4-methylpentanoate  (cytosol)
   Genes: k141_35_26 or k141_35_27 or (k141_35_26 and k141_35_27)
   Rhea 16293, 16294; KEGG R03968; MetaNetX MNXR100826

4. Valine transaminase, EC 2.6.1.42, 2.6.1.6
   2-Oxoglutarate + L-Valine ⇌ 3-Methyl-2-oxobutanoate + L-Glutamate  (cytosol)
   Genes: k141_44_102 or k141_45_52
   Rhea 24813, 24814; KEGG R01214; MetaNetX MNXR96230

5. Valine-pyruvate aminotransferase, EC 2.6.1.66
   3-Methyl-2-oxobutanoate + L-Alanine ⇌ Pyruvate + L-Valine  (cytosol)
   Genes: k141_9_77
   Rhea 22912, 22913; KEGG R01215; MetaNetX MNXR105217

6. 2-aceto-2-hydroxybutanoate synthase, EC 2.2.1.6
   2-Oxobutanoate + H+ + Pyruvate → (S)-2-Aceto-2-hydroxybutanoate + CO2  (cytosol)
   Genes: k141_35_33
   Rhea 27654, 27655; KEGG R08648; MetaNetX MNXR95260

7. Ketol-acid reductoisomerase (2-Acetolactate), EC 1.1.1.86
   (S)-2-Aceto-2-hydroxybutanoate + H+ + NADPH ⇌ (R)-2,3-Dihydroxy-3-methylpentanoate + NADP+  (cytosol)
   Genes: k141_35_35
   Rhea 13493, 13494; MetaNetX MNXR100902

8. Dihydroxy-acid dehydratase (2,3-dihydroxy-3-methylpentanoate), EC 4.2.1.9
   (R)-2,3-Dihydroxy-3-methylpentanoate → (S)-3-Methyl-2-oxopentanoate + H2O  (cytosol)
   Genes: k141_35_32
   Rhea 27694, 27695; KEGG R05070; MetaNetX MNXR97359

9. Isoleucine transaminase, EC 2.6.1.42
   2-Oxoglutarate + L-Isoleucine ⇌ (S)-3-Methyl-2-oxopentanoate + L-Glutamate  (cytosol)
   Genes: k141_45_52
   Rhea 24801, 24802; KEGG R02199; MetaNetX MNXR96228

10. Leucine transaminase, EC 2.6.1.42, 2.6.1.6, 2.6.1.67
   2-Oxoglutarate + L-Leucine ⇌ 4-Methyl-2-oxopentanoate + L-Glutamate  (cytosol)
   Genes: k141_45_52
   Rhea 18321, 18322; KEGG R01090; MetaNetX MNXR96229

11. Acetolactate synthase, EC 2.2.1.6
   H+ + 2 Pyruvate → (S)-2-Acetolactate + CO2  (cytosol)
   Genes: k141_35_33
   Rhea 25249, 25250; KEGG R00226; MetaNetX MNXR95271

12. Ketol-acid reductoisomerase (2,3-dihydroxy-3-methylbutanoate), EC 1.1.1.383, 1.1.1.86
   (R)-2,3-Dihydroxy-3-methylbutanoate + NADP+ ⇌ (S)-2-Acetolactate + H+ + NADPH  (cytosol)
   Genes: k141_35_35
   Rhea 22068, 22069; KEGG R04439; MetaNetX MNXR97523

13. IBHH
   2 methylbutyraldehyde + NADH ⇌ H+ + Isobutanol + NAD+  (cytosol)
   Genes: k141_8_27 or k141_9_7

14. 3-isopropylmalate dehydrogenase, EC 1.1.1.85
   3-Carboxy-2-hydroxy-4-methylpentanoate + NAD+ → 3-Carboxy-4-methyl-2-oxopentanoate + H+ + NADH  (cytosol)
   Genes: k141_35_29
   Rhea 10892, 10893; KEGG R04426; MetaNetX MNXR100878

15. 2-Oxo-4-methyl-3-carboxypentanoate decarboxylation, EC 1.1.1.85
   3-Carboxy-4-methyl-2-oxopentanoate + H+ → 4-Methyl-2-oxopentanoate + CO2  (cytosol)
   Genes: k141_35_29 or k141_45_52 (can also be spontaneous)
   Rhea 25078, 25079; KEGG R01652; MetaNetX MNXR102180

16. 3-isopropylmalate dehydratase, EC 4.2.1.33
   3-Carboxy-2-hydroxy-4-methylpentanoate ⇌ 2-Isopropylmaleate + H2O  (cytosol)
   Genes: k141_35_26 or k141_35_27 or (k141_35_26 and k141_35_27)
   Rhea 10676, 10677; KEGG R04001; MetaNetX MNXR100827

17. MB2CFO
   FAD + 2-methylbutanoyl-CoA → Trans-2-Methylbut-2-enoyl-CoA + FADH2 + 4 H+  (cytosol)
   Genes: k141_21_114

18. Methylmalonate semialdehyde dehydrogenase, EC 1.2.1.27
   2-Methyl-3-oxopropanoate + CoA + NAD+ → CO2 + NADH + Propanoyl-CoA  (cytosol)
   KEGG R00922; MetaNetX MNXR101662

19. L-threonine deaminase, EC 4.3.1.19
   L-Threonine → 2-Oxobutanoate + Ammonium  (cytosol)
   Genes: k141_35_33 or k141_9_79
   Rhea 22108, 22109; KEGG R00996; MetaNetX MNXR104714

20. Isoleucine biosynthesi step i
   2-Oxobutanoate + Hydroxy ethyl Thiamin diphosphate → (S)-2-Aceto-2-hydroxybutanoate + Thiamine diphosphate  (cytosol)
   Genes: k141_35_33
   MetaNetX MNXR105294

Genes: k141_35_33, k141_35_32, k141_8_27, k141_9_7, k141_45_52, k141_35_29, k141_35_26, k141_35_27, k141_35_25, k141_35_28, k141_35_35, k141_21_114, k141_9_79, k141_44_102, k141_9_77